. (ModelSEED/MicrobiomeNotebooks): Terpenoid backbone biosynthesis
Organism: Clostridiales bacterium
13 reactions and 8 genes.
The model file names no subsystems; reactions are grouped by the subsystem or pathway that their identifiers have in BiGG, VMH, KEGG or MetaCyc, so a group may be only a fragment of its pathway.

- NADPH + H+ + 1-Hydroxy-2-methyl-2-butenyl 4-diphosphate -> H2O + NADP + DMAPP in the cytosol. dimethyallyl diphosphate:NADP+ oxidoreductase (EC 1.17.1.2), encoded by JCPJNN_03600.
- Isopentenyldiphosphate <-> DMAPP in the cytosol. Isopentenyl-diphosphate delta3-delta2-isomerase (EC 5.3.3.2), encoded by JCPJNN_11025.
- Isopentenyldiphosphate + DMAPP -> PPi + H+ + Geranyldiphosphate in the cytosol. Dimethylallyl-diphosphate:isopentenyl-diphosphate (EC 2.5.1.1), no gene assigned.
- Isopentenyldiphosphate + Geranyldiphosphate -> PPi + H+ + Farnesyldiphosphate in the cytosol. Geranyl-diphosphate:isopentenyl-diphosphate geranyltrans-transferase (EC 2.5.1.10), encoded by JCPJNN_02885.
- 4 Isopentenyldiphosphate + Farnesyldiphosphate -> 4 PPi + 4 H+ + all-trans-Heptaprenyl diphosphate in the cytosol. (2E,6E)-farnesyl-diphosphate:isopentenyl-diphosphate farnesyltranstransferase (adding 4 isopentenyl units) (EC 2.5.1.30), encoded by JCPJNN_27195.
- Isopentenyldiphosphate + Farnesyldiphosphate -> PPi + H+ + Geranylgeranyl diphosphate in the cytosol. trans,trans-Farnesyl-diphosphate:isopentenyl-diphosphate farnesyltranstransferase (EC 2.5.1.29), no gene assigned.
- NADP + 2-C-methyl-D-erythritol4-phosphate <-> NADPH + H+ + 1-deoxy-D-xylulose5-phosphate in the cytosol. 1-Deoxy-D-xylulose-5-phosphate isomeroreductase (EC 1.1.1.267), encoded by JCPJNN_28880.
- NADH + H+ + 1-Hydroxy-2-methyl-2-butenyl 4-diphosphate -> H2O + NAD + DMAPP in the cytosol. 1-hydroxy-2-methyl-2-(E)-butenyl 4-diphosphate reductase (dmpp) (EC 1.17.1.2), encoded by JCPJNN_03600 or JCPJNN_03600.
- NADH + H+ + 1-Hydroxy-2-methyl-2-butenyl 4-diphosphate -> H2O + NAD + Isopentenyldiphosphate in the cytosol. isopentenyl-diphosphate:NAD+ oxidoreductase (EC 1.17.1.2), encoded by JCPJNN_03600.
- CTP + 2-C-methyl-D-erythritol4-phosphate -> PPi + 4--cytidine5-diphospho-2-C-methyl-D-erythritol in the cytosol. CTP: 2-C-Methyl-D-erythritol 4-phosphate cytidylyltransferase (EC 2.7.7.60), encoded by JCPJNN_22510.
- ATP + 4--cytidine5-diphospho-2-C-methyl-D-erythritol -> ADP + H+ + 2-phospho-4--cytidine5-diphospho-2-C-methyl-D-erythritol in the cytosol. ATP:4-(Cytidine 5'-diphospho)-2-C-methyl-D-erythritol 2-phosphotransferase (EC 2.7.1.148), encoded by JCPJNN_17830.
- 2-phospho-4--cytidine5-diphospho-2-C-methyl-D-erythritol <-> CMP + 2-C-methyl-D-erythritol2-4-cyclodiphosphate in the cytosol. 2-Phospho-4-(cytidine 5'-diphospho)-2-C-methyl-D-erythritol CMP-lyase (cyclizing) (EC 4.6.1.12), encoded by JCPJNN_06410.
- NADPH + H+ + 1-Hydroxy-2-methyl-2-butenyl 4-diphosphate -> H2O + NADP + Isopentenyldiphosphate in the cytosol. isopentenyl-diphosphate:NAD(P)+ oxidoreductase (EC 1.17.1.2), encoded by JCPJNN_03600 or JCPJNN_03600.